META-1 (Salb-GEM): glyoxylate assimilation
Organism: Streptomyces albus J1074
5 reactions and 10 genes.

- hydrogencarbonate + H+ <=> CO2 + H2O in the system. carbonic anhydrase;carbonate dehydratase;beta-carbonic anhydrase (EC 4.2.1.1), encoded by AGI88880.1. PMID 2433278.
- 3-oxopropanoate + NADPH + H+ => 3-hydroxypropanoate + NADP+ in the system. malonic semialdehyde reductase;malonate semialdehyde reductase;3-hydroxypropionate:NADP+ oxidoreductase (EC 1.1.1.298), encoded by AGI86415.1 or AGI89887.1 or AGI90285.1 or AGI90475.1 or AGI92234.1.
- 3-hydroxypropanoyl-CoA <=> acryloyl-CoA + H2O in the system. 3-hydroxypropionyl-CoA dehydratase;D-specific acryloyl-CoA hydratase (EC 4.2.1.116), encoded by AGI86687.1 or AGI91303.1.
- acetyl-CoA + a [BCCP dimer]-N6-carboxybiotinyl-L-lysine => malonyl-CoA + a [BCCP dimer]-N6-biotinyl-L-lysine in the system. acetyl-CoA carboxyltransferase;acetyl-CoA carboxylase;acetyl-CoA carboxytransferase;acetyl/propionyl-coa carboxylase alpha chain;Biotin carboxylase;acetyl CoA carboxytransferase (EC 2.1.3.15), encoded by AGI87667.1 or AGI89017.1.
- ATP + hydrogencarbonate + a [BCCP dimer]-N6-biotinyl-L-lysine => ADP + H+ + phosphate + a [BCCP dimer]-N6-carboxybiotinyl-L-lysine in the system. biotin carboxylase;Biotin carboxylase (EC 6.3.4.14), encoded by AGI87667.1.